One subsystem of gapseq_com (YunliEricHsieh/IMIC), a genome-scale metabolic model of an organism or community that the file does not name: 24 reactions and 25 genes.
The model file names no subsystems; reactions are grouped by the subsystem or pathway that their identifiers have in BiGG, VMH, KEGG or MetaCyc, so a group may be only a fragment of its pathway.

1. ATP:2'-deoxy-5-hydroxymethylcytidine-5'-diphosphate phosphotransferase
   ATP-c0 + 2'-Deoxy-5-hydroxymethylcytidine-5'-diphosphate-c0 => ADP-c0 + 2'-Deoxy-5-hydroxymethylcytidine-5'-triphosphate-c0  (c 8)
   Genes: HLX50_09795

2. ATP:2'-deoxy-5-hydroxymethylcytidine-5'-diphosphate phosphotransferase
   ADP-c0 + 2'-Deoxy-5-hydroxymethylcytidine-5'-triphosphate-c0 => ATP-c0 + 2'-Deoxy-5-hydroxymethylcytidine-5'-diphosphate-c0  (c 8)
   Genes: HLX50_22180

3. ATP:UDP phosphotransferase
   UDP-c0 + ATP-c0 => UTP-c0 + ADP-c0  (c 8)

4. ATP:UDP phosphotransferase
   UTP-c0 + ADP-c0 => UDP-c0 + ATP-c0  (c 8)
   Genes: HLX50_20955 and HLX50_20960

5. ATP:GDP phosphotransferase
   GDP-c0 + ATP-c0 => GTP-c0 + ADP-c0  (c 8)
   Genes: HLX50_19455 or HLX50_22075

6. ATP:GDP phosphotransferase
   GTP-c0 + ADP-c0 => GDP-c0 + ATP-c0  (c 8)
   Genes: HLX50_06415

7. ATP:nucleoside-diphosphate phosphotransferase
   ATP-c0 + NDP-c0 => ADP-c0 + NTP-c0  (c 8)
   Genes: HLX50_22350

8. ATP:nucleoside-diphosphate phosphotransferase
   ADP-c0 + NTP-c0 => ATP-c0 + NDP-c0  (c 8)
   Genes: HLX50_21900

9. ATP:CDP phosphotransferase
   CDP-c0 + ATP-c0 => CTP-c0 + ADP-c0  (c 8)
   Genes: HLX50_11865

10. ATP:CDP phosphotransferase
   CTP-c0 + ADP-c0 => CDP-c0 + ATP-c0  (c 8)
   Genes: HLX50_07795

11. ATP:IDP phosphotransferase
   IDP-c0 + ATP-c0 => ITP-c0 + ADP-c0  (c 8)
   Genes: HLX50_10235

12. ATP:IDP phosphotransferase
   ITP-c0 + ADP-c0 => IDP-c0 + ATP-c0  (c 8)
   Genes: HLX50_22930

13. ATP:dADP phosphotransferase
   ATP-c0 + dADP-c0 => dATP-c0 + ADP-c0  (c 8)
   Genes: HLX50_09280

14. ATP:dADP phosphotransferase
   dATP-c0 + ADP-c0 => ATP-c0 + dADP-c0  (c 8)
   Genes: HLX50_20060

15. ATP:dGDP phosphotransferase
   ATP-c0 + dGDP-c0 => dGTP-c0 + ADP-c0  (c 8)
   Genes: HLX50_22065

16. ATP:dGDP phosphotransferase
   dGTP-c0 + ADP-c0 => ATP-c0 + dGDP-c0  (c 8)
   Genes: HLX50_07895 or HLX50_19220 or HLX50_21180

17. ATP:dTDP phosphotransferase
   dTDP-c0 + ATP-c0 => TTP-c0 + ADP-c0  (c 8)
   Genes: HLX50_10965

18. ATP:dTDP phosphotransferase
   TTP-c0 + ADP-c0 => dTDP-c0 + ATP-c0  (c 8)
   Genes: HLX50_20955 and HLX50_20960

19. ATP:dCDP phosphotransferase
   ATP-c0 + dCDP-c0 => dCTP-c0 + ADP-c0  (c 8)
   Genes: HLX50_02140

20. ATP:dCDP phosphotransferase
   dCTP-c0 + ADP-c0 => ATP-c0 + dCDP-c0  (c 8)
   Genes: HLX50_02750

21. ATP:dUDP phosphotransferase
   ATP-c0 + dUDP-c0 => ADP-c0 + dUTP-c0  (c 8)

22. ATP:dUDP phosphotransferase
   ADP-c0 + dUTP-c0 => ATP-c0 + dUDP-c0  (c 8)
   Genes: HLX50_20970

23. ATP:dIDP phosphotransferase
   dIDP-c0 + ATP-c0 => ADP-c0 + dITP-c0  (c 8)
   Genes: HLX50_12235

24. ATP:dIDP phosphotransferase
   ADP-c0 + dITP-c0 => dIDP-c0 + ATP-c0  (c 8)
   Genes: HLX50_10780

Subsystem: guanosine deoxyribonucleotides de novo biosynthesis I